21025 (SBRG/Pseudomonas_putida_GEMs): Cell Envelope Biosynthesis
Organism: an organism or community that the file does not name
106 reactions and 45 genes.
The model file names no subsystems; reactions are grouped by the subsystem or pathway that their identifiers have in BiGG, VMH, KEGG or MetaCyc, so a group may be only a fragment of its pathway.

- Acetoacetyl-ACP + H+ + NADPH <-> (3R)-3-Hydroxyacyl-[acyl-carrier protein] + NADP+ in the cytosol. 3 oxoacyl acyl carrier protein reductase n C40 (EC 1.1.1.100), encoded by PP_1914.
- (3R)-3-Hydroxyacyl-[acyl-carrier protein] -> But-2-enoyl-[acyl-carrier protein] + H2O in the cytosol. 3 hydroxyacyl acyl carrier protein dehydratase n C40 (EC 4.2.1.58), encoded by PP_1602 or PP_4174.
- But-2-enoyl-[acyl-carrier protein] + H+ + NADPH -> Butyryl-ACP (n-C4:0ACP) + NADP+ in the cytosol. enoyl acyl carrier protein reductase NADPH n C40 (EC 1.3.1.10), no gene assigned.
- Butyryl-ACP (n-C4:0ACP) + H+ + Malonyl-[acyl-carrier protein] -> 3-Oxohexanoyl-[acyl-carrier protein] + Acyl carrier protein + CO2 in the cytosol. 3 oxoacyl acyl carrier protein synthase n C60 (EC 2.3.1.41), encoded by PP_1916 or PP_4175.
- 3-Oxohexanoyl-[acyl-carrier protein] + H+ + NADPH <-> (R)-3-Hydroxyhexanoyl-[acyl-carrier protein] + NADP+ in the cytosol. 3 oxoacyl acyl carrier protein reductase n C60 (EC 1.1.1.100), encoded by PP_1914.
- (R)-3-Hydroxyhexanoyl-[acyl-carrier protein] -> H2O + Trans-Hex-2-enoyl-[acyl-carrier protein] in the cytosol. 3 hydroxyacyl acyl carrier protein dehydratase n C60 (EC 4.2.1.58), encoded by PP_4174 or PP_1602.
- H+ + NADPH + Trans-Hex-2-enoyl-[acyl-carrier protein] -> Hexanoyl-ACP (n-C6:0ACP) + NADP+ in the cytosol. enoyl acyl carrier protein reductase NADPH n C60 (EC 1.3.1.10), no gene assigned.
- H+ + Hexanoyl-ACP (n-C6:0ACP) + Malonyl-[acyl-carrier protein] -> 3-Oxooctanoyl-[acyl-carrier protein] + Acyl carrier protein + CO2 in the cytosol. 3 oxoacyl acyl carrier protein synthase n C80 (EC 2.3.1.41), encoded by PP_1916 or PP_4175.
- 3-Oxooctanoyl-[acyl-carrier protein] + H+ + NADPH <-> (R)-3-Hydroxyoctanoyl-[acyl-carrier protein] + NADP+ in the cytosol. 3 oxoacyl acyl carrier protein reductase n C80 (EC 1.1.1.100), encoded by PP_1914.
- (R)-3-Hydroxyoctanoyl-[acyl-carrier protein] -> H2O + Trans-Oct-2-enoyl-[acyl-carrier protein] in the cytosol. 3 hydroxyacyl acyl carrier protein dehydratase n C80 (EC 4.2.1.58), encoded by PP_1602 or PP_4174.
- H+ + NADPH + Trans-Oct-2-enoyl-[acyl-carrier protein] -> NADP+ + Octanoyl-ACP (n-C8:0ACP) in the cytosol. enoyl acyl carrier protein reductase NADPH n C80 (EC 1.3.1.10), no gene assigned.
- H+ + Malonyl-[acyl-carrier protein] + Octanoyl-ACP (n-C8:0ACP) -> 3-Oxodecanoyl-[acyl-carrier protein] + Acyl carrier protein + CO2 in the cytosol. 3 oxoacyl acyl carrier protein synthase n C100 (EC 2.3.1.41), encoded by PP_1916 or PP_4175.
- 3-Oxodecanoyl-[acyl-carrier protein] + H+ + NADPH <-> (R)-3-Hydroxydecanoyl-[acyl-carrier protein] + NADP+ in the cytosol. 3 oxoacyl acyl carrier protein reductase n C100 (EC 1.1.1.100), encoded by PP_1914.
- (R)-3-Hydroxydecanoyl-[acyl-carrier protein] -> H2O + Trans-Dec-2-enoyl-[acyl-carrier protein] in the cytosol. 3 hydroxyacyl acyl carrier protein dehydratase n C100 (EC 4.2.1.60), encoded by PP_1602 or PP_4174.
- H+ + NADPH + Trans-Dec-2-enoyl-[acyl-carrier protein] -> Decanoyl-ACP (n-C10:0ACP) + NADP+ in the cytosol. enoyl acyl carrier protein reductase NADPH n C100 (EC 1.3.1.10), no gene assigned.
- Decanoyl-ACP (n-C10:0ACP) + H+ + Malonyl-[acyl-carrier protein] -> 3-Oxododecanoyl-[acyl-carrier protein] + Acyl carrier protein + CO2 in the cytosol. 3 oxoacyl acyl carrier protein synthase n C120 (EC 2.3.1.41), encoded by PP_1916 or PP_4175.
- 3-Oxododecanoyl-[acyl-carrier protein] + H+ + NADPH <-> (R)-3-Hydroxydodecanoyl-[acyl-carrier protein] + NADP+ in the cytosol. 3 oxoacyl acyl carrier protein reductase n C120 (EC 1.1.1.100), encoded by PP_1914.
- (R)-3-Hydroxydodecanoyl-[acyl-carrier protein] -> H2O + Trans-Dodec-2-enoyl-[acyl-carrier protein] in the cytosol. 3 hydroxyacyl acyl carrier protein dehydratase n C120 (EC 4.2.1.61), encoded by PP_4174 or PP_1602.
- H+ + NADPH + Trans-Dodec-2-enoyl-[acyl-carrier protein] -> Dodecanoyl-ACP (n-C12:0ACP) + NADP+ in the cytosol. enoyl acyl carrier protein reductase NADPH n C120 (EC 1.3.1.10), no gene assigned.
- Dodecanoyl-ACP (n-C12:0ACP) + H+ + Malonyl-[acyl-carrier protein] -> 3-Oxotetradecanoyl-[acyl-carrier protein] + Acyl carrier protein + CO2 in the cytosol. 3 oxoacyl acyl carrier protein synthase n C140 (EC 2.3.1.41), encoded by PP_1916 or PP_4175.
- 3-Oxotetradecanoyl-[acyl-carrier protein] + H+ + NADPH <-> (R)-3-Hydroxytetradecanoyl-[acyl-carrier protein] + NADP+ in the cytosol. 3 oxoacyl acyl carrier protein reductase n C140 (EC 1.1.1.100), encoded by PP_1914.
- (R)-3-Hydroxytetradecanoyl-[acyl-carrier protein] -> H2O + Trans-Tetradec-2-enoyl-[acyl-carrier protein] in the cytosol. 3 hydroxyacyl acyl carrier protein dehydratase n C140 (EC 4.2.1.61), encoded by PP_1602 or PP_4174.
- H+ + NADPH + Trans-Tetradec-2-enoyl-[acyl-carrier protein] -> Myristoyl-ACP (n-C14:0ACP) + NADP+ in the cytosol. enoyl acyl carrier protein reductase NADPH n C140 (EC 1.3.1.10), no gene assigned.
- H+ + Malonyl-[acyl-carrier protein] + Myristoyl-ACP (n-C14:0ACP) -> 3-Oxohexadecanoyl-[acyl-carrier protein] + Acyl carrier protein + CO2 in the cytosol. 3 oxoacyl acyl carrier protein synthase n C160 (EC 2.3.1.41), encoded by PP_1916 or PP_4175.
- 3-Oxohexadecanoyl-[acyl-carrier protein] + H+ + NADPH <-> R-3-hydroxypalmitoyl-[acyl-carrier protein] + NADP+ in the cytosol. 3 oxoacyl acyl carrier protein reductase n C160 (EC 1.1.1.100), encoded by PP_1914.
- R-3-hydroxypalmitoyl-[acyl-carrier protein] -> H2O + Trans-Hexadec-2-enoyl-[acyl-carrier protein] in the cytosol. 3 hydroxyacyl acyl carrier protein dehydratase n C160 (EC 4.2.1.61), encoded by PP_1602 or PP_4174.
- H+ + NADPH + Trans-Hexadec-2-enoyl-[acyl-carrier protein] -> NADP+ + Palmitoyl-ACP (n-C16:0ACP) in the cytosol. enoyl acyl carrier protein reductase NADPH n C160 (EC 1.3.1.10), no gene assigned.
- H+ + Malonyl-[acyl-carrier protein] + Palmitoyl-ACP (n-C16:0ACP) -> 3-Oxooctadecanoyl-[acyl-carrier protein] + Acyl carrier protein + CO2 in the cytosol. 3 oxoacyl acyl carrier protein synthase n C180 (EC 2.3.1.41), encoded by PP_4175.
- 3-Oxooctadecanoyl-[acyl-carrier protein] + H+ + NADPH <-> (R)-3-Hydroxyoctadecanoyl-[acyl-carrier protein] + NADP+ in the cytosol. 3 oxoacyl acyl carrier protein reductase n C180 (EC 1.1.1.100), encoded by PP_1914.
- (R)-3-Hydroxyoctadecanoyl-[acyl-carrier protein] -> H2O + Trans-octadec-2-enoyl-[acyl-carrier protein] in the cytosol. 3 hydroxyacyl acyl carrier protein dehydratase n C180 (EC 4.2.1.61), encoded by PP_1602 or PP_4174.
- H+ + NADPH + Trans-octadec-2-enoyl-[acyl-carrier protein] -> NADP+ + Octadecanoyl-ACP (n-C18:0ACP) in the cytosol. enoyl acyl carrier protein reductase NADPH n C180 (EC 1.3.1.10), no gene assigned.
- H2O + Palmitoyl-ACP (n-C16:0ACP) -> Acyl carrier protein + H+ + Hexadecanoate (n-C16:0) in the cytosol. fatty acyl ACP hydrolase (EC 3.1.2.14), encoded by PP_0922.
- H2O + Myristoyl-ACP (n-C14:0ACP) -> Acyl carrier protein + H+ + Tetradecanoate (n-C14:0) in the cytosol. fatty acyl ACP hydrolase (EC 3.1.2.14), encoded by PP_0922.
- Dodecanoyl-ACP (n-C12:0ACP) + H2O -> Acyl carrier protein + Dodecanoate (n-C12:0) + H+ in the cytosol. fatty acyl ACP hydrolase (EC 3.1.2.14), encoded by PP_0922.
- Decanoyl-ACP (n-C10:0ACP) + H2O -> Acyl carrier protein + Decanoate (n-C10:0) + H+ in the cytosol. fatty acyl ACP hydrolase (EC 3.1.2.14), encoded by PP_0922.
- Trans-Dec-2-enoyl-[acyl-carrier protein] <-> Cis-dec-3-enoyl-[acyl-carrier protein] (n-C10:1) in the cytosol. trans 2 decenoyl ACP isomerase, encoded by PP_4174.
- Cis-dec-3-enoyl-[acyl-carrier protein] (n-C10:1) + H+ + Malonyl-[acyl-carrier protein] -> 3-oxo-cis-dodec-5-enoyl-[acyl-carrier protein] + Acyl carrier protein + CO2 in the cytosol. 3 oxoacyl acyl carrier protein synthase n C121 (EC 2.3.1.41), encoded by PP_4175.
- 3-oxo-cis-dodec-5-enoyl-[acyl-carrier protein] + H+ + NADPH -> (R)-3-hydroxy-cis-dodec-5-enoyl-[acyl-carrier protein] + NADP+ in the cytosol. 3 oxoacyl acyl carrier protein reductase n C121 (EC 1.1.1.100), encoded by PP_1914.
- (R)-3-hydroxy-cis-dodec-5-enoyl-[acyl-carrier protein] -> H2O + Trans-3-cis-5-dodecenoyl-[acyl-carrier protein] in the cytosol. 3 hydroxyacyl acyl carrier protein dehydratase n C121 (EC 4.2.1.61), encoded by PP_4174 or PP_1602.
- H+ + NADPH + Trans-3-cis-5-dodecenoyl-[acyl-carrier protein] -> Cis-dodec-5-enoyl-[acyl-carrier protein] (n-C12:1) + NADP+ in the cytosol. enoyl acyl carrier protein reductase NADPH n C121 (EC 1.3.1.10), no gene assigned.
- Cis-dodec-5-enoyl-[acyl-carrier protein] (n-C12:1) + H+ + Malonyl-[acyl-carrier protein] -> 3-oxo-cis-myristol-7-eoyl-[acyl-carrier protein] + Acyl carrier protein + CO2 in the cytosol. 3 oxoacyl acyl carrier protein synthase n C141 (EC 2.3.1.41), encoded by PP_4175.
- 3-oxo-cis-myristol-7-eoyl-[acyl-carrier protein] + H+ + NADPH -> (R)-3-hydroxy-cis-myristol-7-eoyl-[acyl-carrier protein] + NADP+ in the cytosol. 3 oxoacyl acyl carrier protein reductase n C141 (EC 1.1.1.100), encoded by PP_1914.
- (R)-3-hydroxy-cis-myristol-7-eoyl-[acyl-carrier protein] -> H2O + Trans-3-cis-7-myristoleoyl-[acyl-carrier protein] in the cytosol. 3 hydroxyacyl acyl carrier protein dehydratase n C141 (EC 4.2.1.61), encoded by PP_4174 or PP_1602.
- H+ + NADPH + Trans-3-cis-7-myristoleoyl-[acyl-carrier protein] -> NADP+ + Cis-tetradec-7-enoyl-[acyl-carrier protein] (n-C14:1) in the cytosol. enoyl acyl carrier protein reductase NADPH n C141 (EC 1.3.1.10), no gene assigned.
- H+ + Malonyl-[acyl-carrier protein] + Cis-tetradec-7-enoyl-[acyl-carrier protein] (n-C14:1) -> 3-oxo-cis-palm-9-eoyl-[acyl-carrier protein] + Acyl carrier protein + CO2 in the cytosol. 3 oxoacyl acyl carrier protein synthase n C161 (EC 2.3.1.41), encoded by PP_4175.
- 3-oxo-cis-palm-9-eoyl-[acyl-carrier protein] + H+ + NADPH -> (R)-3-hydroxy-cis-palm-9-eoyl-[acyl-carrier protein] + NADP+ in the cytosol. 3 oxoacyl acyl carrier protein reductase n C161 (EC 1.1.1.100), encoded by PP_1914.
- (R)-3-hydroxy-cis-palm-9-eoyl-[acyl-carrier protein] -> H2O + Trans-3-cis-9-palmitoleoyl-[acyl-carrier protein] in the cytosol. 3 hydroxyacyl acyl carrier protein dehydratase n C161 (EC 4.2.1.61), encoded by PP_4174 or PP_1602.
- H+ + NADPH + Trans-3-cis-9-palmitoleoyl-[acyl-carrier protein] -> Cis-hexadec-9-enoyl-[acyl-carrier protein] (n-C16:1) + NADP+ in the cytosol. enoyl acyl carrier protein reductase NADPH n C161 (EC 1.3.1.10), no gene assigned.
- H+ + Cis-hexadec-9-enoyl-[acyl-carrier protein] (n-C16:1) + Malonyl-[acyl-carrier protein] -> 3-oxo-cis-vacc-11-enoyl-[acyl-carrier protein] + Acyl carrier protein + CO2 in the cytosol. 3 oxoacyl acyl carrier protein synthase n C181 (EC 2.3.1.41), encoded by PP_4175 or 31800_00515 or 31800_00518.
- 3-oxo-cis-vacc-11-enoyl-[acyl-carrier protein] + H+ + NADPH -> (R)-3-hydroxy-cis-vacc-11-enoyl-[acyl-carrier protein] + NADP+ in the cytosol. 3 oxoacyl acyl carrier protein reductase n C181 (EC 1.1.1.100), encoded by PP_1914.
- (R)-3-hydroxy-cis-vacc-11-enoyl-[acyl-carrier protein] -> H2O + Trans-3-cis-11-vacceoyl-[acyl-carrier protein] in the cytosol. 3 hydroxyacyl acyl carrier protein dehydratase n C181 (EC 4.2.1.61), encoded by PP_1602 or PP_4174.
- H+ + NADPH + Trans-3-cis-11-vacceoyl-[acyl-carrier protein] -> NADP+ + Cis-octadec-11-enoyl-[acyl-carrier protein] (n-C18:1) in the cytosol. enoyl acyl carrier protein reductase NADPH n C181 (EC 1.3.1.10), no gene assigned.
- H+ + NADH + Trans-3-cis-11-vacceoyl-[acyl-carrier protein] -> NAD+ + Cis-octadec-11-enoyl-[acyl-carrier protein] (n-C18:1) in the cytosol. Enoyl-[acyl-carrier-protein] reductase (NADH) (n-C18:1) (EC 1.3.1.9), encoded by 31800_02152.
- H2O + Cis-hexadec-9-enoyl-[acyl-carrier protein] (n-C16:1) -> Acyl carrier protein + H+ + Hexadecenoate (n-C16:1) in the cytosol. fatty acyl ACP hydrolase (EC 3.1.2.14), encoded by PP_0922.
- H2O + Cis-tetradec-7-enoyl-[acyl-carrier protein] (n-C14:1) -> Acyl carrier protein + H+ + Tetradecenoate (n-C14:1) in the cytosol. fatty acyl ACP hydrolase (EC 3.1.2.14), encoded by PP_0922.
- H+ + NADH + Trans-3-cis-5-dodecenoyl-[acyl-carrier protein] -> Cis-dodec-5-enoyl-[acyl-carrier protein] (n-C12:1) + NAD+ in the cytosol. Enoyl-[acyl-carrier-protein] reductase (NADH) (n-C12:1) (EC 1.3.1.9), encoded by PP_4635.
- H2O + Octanoyl-ACP (n-C8:0ACP) -> Acyl carrier protein + H+ + Octanoate (n-C8:0) in the cytosol. fatty acyl ACP hydrolase (EC 3.1.2.14), encoded by PP_0922.
- H+ + NADH + Trans-Oct-2-enoyl-[acyl-carrier protein] -> NAD+ + Octanoyl-ACP (n-C8:0ACP) in the cytosol. Enoyl-[acyl-carrier-protein] reductase (NADH) (n-C8:0) (EC 2.3.1.-), encoded by 31800_00669.
- 2 D-Alanine + ATP <-> ADP + D-Alanyl-D-alanine + H+ + Phosphate in the cytosol. D alanine D alanine ligase reversible (EC 6.3.2.4), encoded by PP_1339.
- D-Alanyl-D-alanine + ATP + UDP-N-acetylmuramoyl-L-alanyl-D-gamma-glutamyl-meso-2,6-diaminopimelate -> ADP + H+ + Phosphate + UDP-N-acetylmuramoyl-L-alanyl-D-glutamyl-meso-2,6-diaminopimeloyl-D-alanyl-D-alanine in the cytosol. UDP N acetylmuramoyl L alanyl D glutamyl meso 2 6 diaminopimeloyl D alanyl D alanine synthetase (EC 6.3.2.15), encoded by PP_1333.
- Undecaprenyl phosphate + UDP-N-acetylmuramoyl-L-alanyl-D-glutamyl-meso-2,6-diaminopimeloyl-D-alanyl-D-alanine -> Undecaprenyl-diphospho-N-acetylmuramoyl-L-alanyl-D-glutamyl-meso-2,6-diaminopimeloyl-D-alanyl-D-alanine + UMP in the cytosol. phospho N acetylmuramoyl pentapeptide transferase meso 2 6 diaminopimelate (EC 2.7.8.13), encoded by PP_1334.
- UDP-N-acetyl-D-glucosamine + Undecaprenyl-diphospho-N-acetylmuramoyl-L-alanyl-D-glutamyl-meso-2,6-diaminopimeloyl-D-alanyl-D-alanine -> H+ + Undecaprenyl-diphospho-N-acetylmuramoyl-(N-acetylglucosamine)-L-ala-D-glu-meso-2,6-diaminopimeloyl-D-ala-D-ala + UDP in the cytosol. UDP N acetylglucosamine N acetylmuramyl pentapeptide pyrophosphoryl undecaprenol N acetylglucosamine transferase (EC 2.4.1.227), encoded by PP_1337.
- Ethanolamine -> Acetaldehyde + Ammonium in the cytosol. Ethanolamine ammonia lyase (EC 4.3.1.7), encoded by 12633_00624.
- ATP [cytosol] + CoA [cytosol] + Decanoate (n-C10:0) [compartment p] + H+ [compartment p] -> AMP [cytosol] + Decanoyl-CoA (n-C10:0CoA) [cytosol] + H+ [cytosol] + Diphosphate [cytosol]. fatty acid CoA ligase decanoate transport via vectoral Co A coupling (EC 6.2.1.3), encoded by PP_4549 or PP_4550 or PP_2213.
- Decanoyl-CoA (n-C10:0CoA) + H2O -> CoA + Decanoate (n-C10:0) + H+ in the cytosol. fatty acid CoA thioesterase decanoate (EC 3.1.2.2), encoded by PP_4762.
- ATP [cytosol] + CoA [cytosol] + Dodecanoate (n-C12:0) [compartment p] + H+ [compartment p] -> AMP [cytosol] + Dodecanoyl-CoA (n-C12:0CoA) [cytosol] + H+ [cytosol] + Diphosphate [cytosol]. fatty acid CoA ligase dodecanoate transport via vectoral Co A coupling (EC 6.2.1.3), encoded by PP_4549 or PP_4550 or PP_2213.
- Dodecanoyl-CoA (n-C12:0CoA) + H2O -> CoA + Dodecanoate (n-C12:0) + H+ in the cytosol. fatty acid CoA thioesterase dodecanoate (EC 3.1.2.2), encoded by PP_4762.
- ATP [cytosol] + CoA [cytosol] + H+ [compartment p] + Tetradecanoate (n-C14:0) [compartment p] -> AMP [cytosol] + H+ [cytosol] + Diphosphate [cytosol] + Tetradecanoyl-CoA (n-C14:0CoA) [cytosol]. fatty acid CoA ligase tetradecanoate transport via vectoral Co A coupling (EC 6.2.1.3), encoded by PP_4549 or PP_4550 or PP_2213.
- H2O + Tetradecanoyl-CoA (n-C14:0CoA) -> CoA + H+ + Tetradecanoate (n-C14:0) in the cytosol. fatty acid CoA thioesterase tetradecanoate (EC 3.1.2.2), encoded by PP_4762.
- ATP [cytosol] + CoA [cytosol] + H+ [compartment p] + Tetradecenoate (n-C14:1) [compartment p] -> AMP [cytosol] + H+ [cytosol] + Diphosphate [cytosol] + Tetradecenoyl-CoA (n-C14:1CoA) [cytosol]. fatty acid CoA ligase tetradecenoate transport via vectoral Co A coupling (EC 6.2.1.3), encoded by PP_4549 or PP_4550 or PP_2213.
- H2O + Tetradecenoyl-CoA (n-C14:1CoA) -> CoA + H+ + Tetradecenoate (n-C14:1) in the cytosol. fatty acid CoA thioesterase tetradecenoate, encoded by PP_4762.
- ATP [cytosol] + CoA [cytosol] + H+ [compartment p] + Hexadecanoate (n-C16:0) [compartment p] -> AMP [cytosol] + H+ [cytosol] + Palmitoyl-CoA (n-C16:0CoA) [cytosol] + Diphosphate [cytosol]. fatty acid CoA ligase hexadecanoate transport via vectoral Co A coupling (EC 6.2.1.3), encoded by PP_4549 or PP_4550 or PP_2213.
- H2O + Palmitoyl-CoA (n-C16:0CoA) -> CoA + H+ + Hexadecanoate (n-C16:0) in the cytosol. fatty acid CoA thioesterase hexadecanoate (EC 3.1.2.2, 3.1.2.22), encoded by PP_0418 or PP_4762.
- ATP [cytosol] + CoA [cytosol] + H+ [compartment p] + Hexadecenoate (n-C16:1) [compartment p] -> AMP [cytosol] + H+ [cytosol] + Hexadecenoyl-CoA (n-C16:1CoA) [cytosol] + Diphosphate [cytosol]. fatty acid CoA ligase hexadecenoate transport via vectoral Co A coupling (EC 6.2.1.3), encoded by PP_4549 or PP_4550 or PP_2213.
- H2O + Hexadecenoyl-CoA (n-C16:1CoA) -> CoA + H+ + Hexadecenoate (n-C16:1) in the cytosol. fatty acid CoA thioesterase hexadecenoate, encoded by PP_4762.
- ATP [cytosol] + CoA [cytosol] + H+ [compartment p] + Octadecanoate (n-C18:0) [compartment p] -> AMP [cytosol] + H+ [cytosol] + Diphosphate [cytosol] + Stearoyl-CoA (n-C18:0CoA) [cytosol]. fatty acid CoA ligase octadecanoate transport via vectoral Co A coupling (EC 6.2.1.3), encoded by PP_4549 or PP_4550 or PP_2213.
- H2O + Stearoyl-CoA (n-C18:0CoA) -> CoA + H+ + Octadecanoate (n-C18:0) in the cytosol. fatty acid CoA thioesterase octadecanoate (EC 3.1.2.2), encoded by PP_4762.
- ATP [cytosol] + CoA [cytosol] + H+ [compartment p] + Octadecenoate (n-C18:1) [compartment p] -> AMP [cytosol] + H+ [cytosol] + Octadecenoyl-CoA (n-C18:1CoA) [cytosol] + Diphosphate [cytosol]. fatty acid CoA ligase octadecenoate transport via vectoral Co A coupling (EC 6.2.1.3), encoded by PP_4549 or PP_4550 or PP_2213.
- H2O + Octadecenoyl-CoA (n-C18:1CoA) -> CoA + H+ + Octadecenoate (n-C18:1) in the cytosol. fatty acid CoA thioesterase octadecenoate, encoded by PP_4762.
- ATP [cytosol] + CoA [cytosol] + H+ [compartment p] + Hexanoate (n-C6:0) [compartment p] -> AMP [cytosol] + H+ [cytosol] + Hexanoyl-CoA (n-C6:0CoA) [cytosol] + Diphosphate [cytosol]. fatty acid CoA ligase hexanoate transport via vectoral Co A coupling (EC 6.2.1.3), encoded by PP_4549 or PP_4550 or PP_2213.
- H2O + Hexanoyl-CoA (n-C6:0CoA) -> CoA + H+ + Hexanoate (n-C6:0) in the cytosol. fatty acid CoA thioesterase hexanoate, encoded by PP_4762.
- ATP [cytosol] + CoA [cytosol] + H+ [compartment p] + Octanoate (n-C8:0) [compartment p] -> AMP [cytosol] + H+ [cytosol] + Octanoyl-CoA (n-C8:0CoA) [cytosol] + Diphosphate [cytosol]. fatty acid CoA ligase octanoate transport via vectoral Co A coupling (EC 6.2.1.3), encoded by PP_4549 or PP_4550 or PP_2213.
- H2O + Octanoyl-CoA (n-C8:0CoA) -> CoA + H+ + Octanoate (n-C8:0) in the cytosol. fatty acid CoA thioesterase octanoate, encoded by PP_4762.
- Acetyl-CoA + D-Glucosamine 1-phosphate -> N-Acetyl-D-glucosamine 1-phosphate + CoA + H+ in the cytosol. glucosamine 1 phosphate N acetyltransferase (EC 2.3.1.157), encoded by PP_5411.
- N-Acetyl-D-glucosamine 1-phosphate + H+ + UTP -> Diphosphate + UDP-N-acetyl-D-glucosamine in the cytosol. UDP N acetylglucosamine diphosphorylase (EC 2.7.7.23), encoded by PP_5411.
- UDP-N-acetyl-D-glucosamine + Undecaprenyl phosphate -> UMP + Undecaprenyl diphospho N-acetyl-glucosamine in the cytosol. UDP N acetylglucosamineundecaprenylphosphate N acetylglucosamine 1 phosphate transferase, encoded by PP_1804 or 12633_01359.
- Phosphoenolpyruvate + UDP-N-acetyl-D-glucosamine -> Phosphate + UDP-N-acetyl-3-O-(1-carboxyvinyl)-D-glucosamine in the cytosol. UDP N acetylglucosamine 1 carboxyvinyltransferase (EC 2.5.1.7), encoded by PP_0964.
- H+ + NADPH + UDP-N-acetyl-3-O-(1-carboxyvinyl)-D-glucosamine -> NADP+ + UDP-N-acetylmuramate in the cytosol. UDP N acetylenolpyruvoylglucosamine reductase (EC 1.1.1.158), encoded by murB [PP_1904] or PP_3745.
- L-Alanine + ATP + UDP-N-acetylmuramate -> ADP + H+ + Phosphate + UDP-N-acetylmuramoyl-L-alanine in the cytosol. UDP N acetylmuramoyl L alanine synthetase (EC 6.3.2.8), encoded by PP_1338 or PP_0547.
- ATP + D-Glutamate + UDP-N-acetylmuramoyl-L-alanine -> ADP + H+ + Phosphate + UDP-N-acetylmuramoyl-L-alanyl-D-glutamate in the cytosol. UDP N acetylmuramoyl L alanyl D glutamate synthetase (EC 6.3.2.9), encoded by PP_1335.
- Meso-2,6-Diaminoheptanedioate + ATP + UDP-N-acetylmuramoyl-L-alanyl-D-glutamate -> ADP + H+ + Phosphate + UDP-N-acetylmuramoyl-L-alanyl-D-gamma-glutamyl-meso-2,6-diaminopimelate in the cytosol. UDP N acetylmuramoyl L alanyl D glutamyl meso 2 6 diaminopimelate synthetase (EC 6.3.2.13), encoded by PP_1332.
- DTTP + D-Glucose 1-phosphate + H+ -> DTDPglucose + Diphosphate in the cytosol. glucose 1 phosphate thymidylyltransferase (EC 2.7.7.24), encoded by PP_1783.
- DTDPglucose -> DTDP-4-dehydro-6-deoxy-D-glucose + H2O in the cytosol. dTDPglucose 4 6 dehydratase (EC 4.2.1.46), encoded by 31800_04901.
- DTDP-4-dehydro-6-deoxy-D-glucose -> DTDP-4-dehydro-6-deoxy-L-mannose in the cytosol. dTDP 4 dehydrorhamnose 3 5 epimerase (EC 5.1.3.13), encoded by 12633_00288.
- DTDP-4-dehydro-6-deoxy-L-mannose + H+ + NADPH -> DTDP-L-rhamnose + NADP+ in the cytosol. dTDP 4 dehydrorhamnose reductase (EC 1.1.1.133), encoded by 31800_04904 or 12633_00545.
- D-Glucose 1-phosphate + H+ + UTP -> Diphosphate + UDPglucose in the cytosol. UTP glucose 1 phosphate uridylyltransferase irreversible (EC 2.7.7.9), encoded by PP_3821.
- Undecaprenyl phosphate + UDPglucose -> Undecaprenol-diphosphate-glucose + UMP in the cytosol. Undecaprenyl-phosphate glucose phosphotransferase, encoded by 12633_02840.
- D-Fructose 6-phosphate + L-Glutamine -> D-Glucosamine 6-phosphate + L-Glutamate in the cytosol. glutamine fructose 6 phosphate transaminase (EC 2.6.1.16), encoded by PP_5409.
- D-Glucosamine 1-phosphate <-> D-Glucosamine 6-phosphate in the cytosol. phosphoglucosamine mutase (EC 5.4.2.10), encoded by PP_4716.
- D-Glutamate <-> L-Glutamate in the cytosol. glutamate racemase (EC 5.1.1.3), encoded by 12633_00797.
- GDP + H+ + D-Mannose 1-phosphate -> GDP-D-mannose + Phosphate in the cytosol. mannose 1 phosphate guanylyltransferase GDP (EC 2.7.7.22), encoded by PP_1277.
- H2O + 1D-myo-Inositol 1-phosphate -> Myo-Inositol + Phosphate in the cytosol. myo inositol 1 phosphatase (EC 3.1.3.25), encoded by PP_0838.
- H2O + Undecaprenyl diphosphate -> H+ + Phosphate + Undecaprenyl phosphate in the cytosol. undecaprenyl diphosphatase (EC 3.6.1.27), encoded by PP_2862.
- Undecaprenyl phosphate + UDPgalactose -> Undecaprenyl diphosphate galactose + UMP in the cytosol. undecaprenol phosphate galactosephosphotransferase, encoded by PP_1804.
- H2O + Undecaprenyl diphosphate -> H+ + Phosphate + Undecaprenyl phosphate in the compartment p. undecaprenyl diphosphatase periplasm (EC 3.6.1.27), encoded by PP_2862.
- CDP-glucose -> CDP-4-dehydro-6-deoxy-D-glucose + H2O in the cytosol. CDP glucose 4 6 dehydratase (EC 4.2.1.45), encoded by 12633_03967.

Genes: PP_1602, PP_4174, PP_1914, PP_1916, PP_4175, 31800_00515, 31800_00518, PP_1804, 12633_01359, PP_1339, 12633_00624, PP_0922, PP_4762, PP_0418, PP_4549, PP_4550, PP_2213, PP_5411, PP_1783, PP_3821, PP_5409, 12633_00797, PP_1277, PP_0838, PP_1334, PP_4716, 12633_00288, 31800_04904, 12633_00545, 31800_04901, PP_1332, PP_0964, PP_1337, PP_1335, PP_1338, PP_0547, murB, PP_3745, PP_2862, PP_1333, PP_4635, 12633_03967, 31800_02152, 31800_00669, 12633_02840